One subsystem of B_thetaiotaomicron (behzadk/ParaGEM), a genome-scale metabolic model of an organism or community that the file does not name: 3 reactions and 3 genes.
The model file names no subsystems; reactions are grouped by the subsystem or pathway that their identifiers have in BiGG, VMH, KEGG or MetaCyc, so a group may be only a fragment of its pathway.

- L-2-Amino-3-oxobutanoate + Coenzyme A → Acetyl-CoA + Glycine in the cytosol. Glycine C acetyltransferase  irreversible (EC 2.3.1.37), encoded by AAO76478_1.
- L-Allo-threonine → Acetaldehyde + Glycine in the cytosol. L-allo-Threonine Aldolase (EC 4.1.2.5), encoded by AAO75845_1 or AAO76922_1.
- L-Threonine → Acetaldehyde + Glycine in the cytosol. Threonine aldolase (EC 4.1.2.5), encoded by AAO75845_1 or AAO76922_1.

Subsystem: Glycine, serine, alanine, and threonine metabolism